Transport in an organism or community that the file does not name
Subsystem of iWV1314_all (Fxe/biomodels), a genome-scale metabolic model of an organism or community that the file does not name. It holds 203 reactions and 86 genes.
The model file names no subsystems; reactions are grouped by the subsystem or pathway that their identifiers have in BiGG, VMH, KEGG or MetaCyc, so a group may be only a fragment of its pathway.

1. H2O2 peroxisomal membrane transport (r2198)
   hydrogen peroxide [peroxisome] <-> hydrogen peroxide [cytoplasm]

2. Ureidoglycolate peroxisomal membrane transport (r2197)
   (-)-ureidoglycolate [cytoplasm] -> (-)-ureidoglycolate [peroxisome]

3. Xanthine peroxisomal membrane transport (r2196)
   xanthine [peroxisome] <-> xanthine [cytoplasm]

4. Oxaloacetate peroxisomal membrane transport (r2195)
   oxaloacetate [peroxisome] <-> oxaloacetate [cytoplasm]

5. Mitochondrial oxaloacetate carrier (r2155)
   oxaloacetate [cytoplasm] <-> oxaloacetate [mitochondrion]
   Genes: AO090120000354

6. Oxaloacetate plasma membrane transport (r2116)
   oxaloacetate [extracellular] <-> oxaloacetate [cytoplasm]

7. Glycoaldehyde peroxisomal membrane transport (r2194)
   glycoaldehyde [peroxisome] <-> glycoaldehyde [cytoplasm]

8. Propanoyl-CoA peroxisomal membrane transport (r2193)
   propionyl-CoA [peroxisome] <-> propionyl-CoA [cytoplasm]

9. Pyruvate peroxisomal membrane transport (r2192)
   pyruvate [peroxisome] -> pyruvate [cytoplasm]

10. Mitochondrial pyruvate carrier (r2145)
   pyruvate [cytoplasm] -> pyruvate [mitochondrion]

11. Pyruvate plasma membrane transport (r2108)
   pyruvate [extracellular] <-> pyruvate [cytoplasm]

12. Urea active transporter (r2190)
   urea [peroxisome] <-> urea [cytoplasm]
   Genes: AO090003000854

13. Dihydrofolate mitochondrial membrane transport (r2174)
   dihydrofolate [cytoplasm] <-> dihydrofolate [mitochondrion]

14. Glycerol phosphate shuttle (r2176)
   sn-glycerol 3-phosphate [cytoplasm] -> sn-glycerol 3-phosphate [mitochondrion]

15. Citrulline mitochondrial membrane transport (r2171)
   L-citrulline [mitochondrion] <-> L-citrulline [cytoplasm]

16. Leucine mitochondrial membrane transport (r2170)
   L-leucine [mitochondrion] <-> L-leucine [cytoplasm]

17. (S)-3-Hydroxy-3-methylglutaryl-CoA mitochondrial membrane transport (r2173)
   (S)-3-hydroxy-3-methylglutaryl-CoA [cytoplasm] <-> (S)-3-hydroxy-3-methylglutaryl-CoA [mitochondrion]

18. FAD transport protein (r2172)
   FAD [cytoplasm] + FMN [mitochondrion] -> FAD [mitochondrion] + FMN [cytoplasm]

19. FMN plasma membrane transport (r1968)
   FMN [extracellular] <-> FMN [cytoplasm]

20. Carnitine carrier (r2179)
   O-acetylcarnitine [cytoplasm] + carnitine [mitochondrion] -> O-acetylcarnitine [mitochondrion] + carnitine [cytoplasm]
   Genes: AO090103000383

21. Mannan plasma membrane transport (r1981)
   mannans [extracellular] -> mannans [cytoplasm]

22. Starch plasma membrane transport (r1980)
   starch [extracellular] -> starch [cytoplasm]

23. Amino acid permease (r1983)
   L-alanine [extracellular] -> L-alanine [cytoplasm]
   Genes: AO090005000114

24. Xylan plasma membrane transport (r1982)
   xylans [extracellular] -> xylans [cytoplasm]

25. Allantoate transporter (r2188)
   allantoate [peroxisome] <-> allantoate [cytoplasm]
   Genes: AO090003000496

26. CO2 peroxisomal membrane transport (r2180)
   CO2 [peroxisome] <-> CO2 [cytoplasm]

27. H2O peroxisomal membrane transport (r2181)
   H2O [peroxisome] <-> H2O [cytoplasm]

28. O2 peroxisomal membrane transport (r2182)
   oxygen [peroxisome] <-> oxygen [cytoplasm]

29. Succinate peroxisomal membrane transport (r2184)
   succinate [peroxisome] <-> succinate [cytoplasm]

30. Dicarboxylate carrier (r2157)
   (S)-malate [cytoplasm] + succinate [mitochondrion] <-> (S)-malate [mitochondrion] + succinate [cytoplasm]
   Genes: AO090026000334

31. Malate shuttle (r2178)
   2-oxoglutarate [mitochondrion] + (S)-malate [cytoplasm] <-> 2-oxoglutarate [cytoplasm] + (S)-malate [mitochondrion]

32. 2-oxoglutarate mitochondrial membrane transport (r2148)
   2-oxoglutarate [mitochondrion] <-> 2-oxoglutarate [cytoplasm]

33. 2-oxoglutarate plasma membrane transport (r2111)
   2-oxoglutarate [extracellular] <-> 2-oxoglutarate [cytoplasm]

34. Malate mitochondrial membrane transport (r2151)
   (S)-malate [mitochondrion] <-> (S)-malate [cytoplasm]

35. Dicarboxylate carrier (r2158)
   (S)-malate [cytoplasm] + phosphate [mitochondrion] <-> (S)-malate [mitochondrion] + phosphate [cytoplasm]
   Genes: AO090026000334

36. Citrate/malate mitochondrial membrane transport (r2147)
   citrate [mitochondrion] + (S)-malate [cytoplasm] <-> citrate [cytoplasm] + (S)-malate [mitochondrion]

37. Citrate transport protein (r2160)
   citrate [cytoplasm] + isocitrate [mitochondrion] <-> citrate [mitochondrion] + isocitrate [cytoplasm]
   Genes: AO090020000012

38. Citrate transport protein (r2161)
   citrate [cytoplasm] + phosphoenolpyruvate [mitochondrion] <-> citrate [mitochondrion] + phosphoenolpyruvate [cytoplasm]
   Genes: AO090020000012

39. Citrate mitochondrial membrane transport (r2152)
   citrate [mitochondrion] <-> citrate [cytoplasm]

40. Citrate plasma membrane transport (r2112)
   citrate [extracellular] <-> citrate [cytoplasm]

41. Isocitrate/malate peroxisomal membrane transport (r2183)
   isocitrate [cytoplasm] + (S)-malate [peroxisome] -> isocitrate [peroxisome] + (S)-malate [cytoplasm]

42. Isocitrate/malate mitochondrial membrane transport (r2146)
   isocitrate [mitochondrion] + (S)-malate [cytoplasm] -> isocitrate [cytoplasm] + (S)-malate [mitochondrion]

43. Isocitrate mitochondrial membrane transport (r2153)
   isocitrate [mitochondrion] <-> isocitrate [cytoplasm]

44. Isocitrate plasma membrane transport (r2114)
   isocitrate [extracellular] <-> isocitrate [cytoplasm]

45. Malate plasma membrane transport (r2110)
   (S)-malate [extracellular] <-> (S)-malate [cytoplasm]

46. Dicarboxylate carrier (r2156)
   phosphate [mitochondrion] + succinate [cytoplasm] -> phosphate [cytoplasm] + succinate [mitochondrion]
   Genes: AO090026000334

47. Succinate mitochondrial membrane transport (r2149)
   succinate [mitochondrion] <-> succinate [cytoplasm]

48. Succinate/fumarate antiporter (r2154)
   fumarate [mitochondrion] + succinate [cytoplasm] -> fumarate [cytoplasm] + succinate [mitochondrion]
   Genes: AO090102000125

49. Fumarate reductase (flavoprotein subunit) (r98)
   FADH2 [mitochondrion] + fumarate [cytoplasm] -> FAD [mitochondrion] + succinate [cytoplasm]
   Genes: AO090003000831

50. Succinate plasma membrane transport (r2109)
   succinate [extracellular] <-> succinate [cytoplasm]

51. Fumarate mitochondrial membrane transport (r2150)
   fumarate [mitochondrion] <-> fumarate [cytoplasm]

52. Fumarate plasma membrane transport (r2113)
   fumarate [extracellular] <-> fumarate [cytoplasm]

53. Malic acid transport protein (r2185)
   (S)-malate [peroxisome] -> (S)-malate [cytoplasm]
   Genes: AO090005000361

54. 3-hydroxy-isobutyrate peroxisomal membrane transport (r2186)
   5-hydroxyisourate [peroxisome] <-> 5-hydroxyisourate [cytoplasm]

55. 2-oxoglutarate peroxisomal membrane transport (r2187)
   2-oxoglutarate [peroxisome] -> 2-oxoglutarate [cytoplasm]

56. Glycine mitochondrial membrane transport (r2166)
   glycine [mitochondrion] <-> glycine [cytoplasm]

57. Serine mitochondrial membrane transport (r2167)
   L-serine [mitochondrion] <-> L-serine [cytoplasm]

58. S-Adenosyl-L-methionine mitochondrial membrane transport (r2164)
   S-adenosyl-L-methionine [cytoplasm] <-> S-adenosyl-L-methionine [mitochondrion]

59. S-Adenosyl-L-homocysteine mitochondrial membrane transport (r2165)
   S-adenosyl-L-homocysteine [cytoplasm] <-> S-adenosyl-L-homocysteine [mitochondrion]

60. Mitochondrial ADP/ATP carrier proteins (r2163)
   ADP [cytoplasm] + ATP [mitochondrion] + phosphate [cytoplasm] -> ADP [mitochondrion] + ATP [cytoplasm] + hydrogen [mitochondrion] + phosphate [mitochondrion]
   Genes: AO090009000405

61. Isoleucine mitochondrial membrane transport (r2168)
   L-isoleucine [mitochondrion] <-> L-isoleucine [cytoplasm]

62. Valine mitochondrial membrane transport (r2169)
   L-valine [mitochondrion] <-> L-valine [cytoplasm]

63. Amino acid permease (r1992)
   L-asparagine [extracellular] -> L-asparagine [cytoplasm]
   Genes: AO090005000114

64. Amino acid permease (r1997)
   L-aspartate [extracellular] -> L-aspartate [cytoplasm]
   Genes: AO090005000114

65. Aspartate shuttle (r2177)
   L-aspartate [mitochondrion] + L-glutamate [cytoplasm] <-> L-aspartate [cytoplasm] + L-glutamate [mitochondrion]

66. Glutamate carrier (r2162)
   L-glutamate [cytoplasm] <-> L-glutamate [mitochondrion]

67. D-Galactonate plasma membrane transport (r1965)
   D-galactonate [extracellular] <-> D-galactonate [cytoplasm]

68. Choline transport protein (r2081)
   choline [extracellular] -> choline [cytoplasm]
   Genes: AO090009000552

69. Choline dehydrogenase (r748)
   choline [cytoplasm] + FAD [mitochondrion] -> betaine aldehyde [cytoplasm] + FADH2 [mitochondrion]
   Genes: AO090120000309

70. Uracil permease (r2083)
   uracil [extracellular] -> uracil [cytoplasm]
   Genes: AO090012000565

71. Purine-cytosine permease (r2085)
   cytosine [extracellular] -> cytosine [cytoplasm]
   Genes: AO090011000649

72. Purine-cytosine permease (r2087)
   guanine [extracellular] -> guanine [cytoplasm]
   Genes: AO090011000649

73. Purine-cytosine permease (r2086)
   adenine [extracellular] -> adenine [cytoplasm]
   Genes: AO090011000649

74. H2O plasma membrane transport (r2089)
   H2O [extracellular] <-> H2O [cytoplasm]

75. Sorbitol plasma membrane transport (r1947)
   D-sorbitol [extracellular] <-> D-sorbitol [cytoplasm]

76. Mannitol plasma membrane transport (r1946)
   D-mannitol [extracellular] <-> D-mannitol [cytoplasm]

77. Myo-inositol transporter (r1941)
   myo-inositol [extracellular] -> myo-inositol [cytoplasm]
   Genes: AO090120000021

78. Melibiose plasma membrane transport (r1943)
   melibiose [extracellular] -> melibiose [cytoplasm]

79. Sorbose plasma membrane transport (r1949)
   L-sorbose [extracellular] -> L-sorbose [cytoplasm]

80. N-acetylglucosamine plasma membrane transport (r1948)
   N-acetyl-D-glucosamine [extracellular] -> N-acetyl-D-glucosamine [cytoplasm]

81. 5,10-Methenyltetrahydrofolate mitochondrial membrane transport (r2140)
   5,10-methenyltetrahydrofolate [mitochondrion] <-> 5,10-methenyltetrahydrofolate [cytoplasm]

82. Acetaldehyde mitochondrial membrane transport (r2143)
   acetaldehyde [cytoplasm] <-> acetaldehyde [mitochondrion]

83. H2SO3 plasma membrane transport (r2092)
   sulfite [extracellular] -> sulfite [cytoplasm]

84. Sulfate transporter (r2093)
   sulfate [extracellular] -> sulfate [cytoplasm]
   Genes: AO090003000798

85. O2 plasma membrane transport (r2090)
   oxygen [extracellular] -> oxygen [cytoplasm]

86. H3PO4 plasma membrane transport (r2091)
   phosphate [extracellular] -> phosphate [cytoplasm]

87. Ammonium transporter (r2095)
   NH3 [extracellular] -> NH3 [cytoplasm]
   Genes: AO090038000314

88. Nitrate permease (r2098)
   nitrate [extracellular] -> nitrate [cytoplasm]
   Genes: AO090012000623

89. NAD(P)H oxidase (r511)
   NADPH [cytoplasm] + ubiquinone [mitochondrion] -> NADP(+) [cytoplasm] + ubiquinol [mitochondrion]
   Genes: AO090003000460

90. L-Xylulose plasma membrane transport (r1956)
   L-xylulose [extracellular] -> L-xylulose [cytoplasm]

91. D-Xylose plasma membrane transport (r1954)
   D-xylose [extracellular] -> D-xylose [cytoplasm]

92. D-Xylulose plasma membrane transport (r1955)
   D-xylulose [extracellular] -> D-xylulose [cytoplasm]

93. Arabinose plasma membrane transport (r1950)
   D-arabinose [extracellular] -> D-arabinose [cytoplasm]

94. L-arabinose plasma membrane transport (r1951)
   L-arabinose [extracellular] -> L-arabinose [cytoplasm]

95. Lactose plasma membrane transport (r1959)
   lactose [extracellular] -> lactose [cytoplasm]

96. Deoxyhypusine synthase (r595)
   ubiquinone [mitochondrion] + spermidine [cytoplasm] -> trimethylenediamine [cytoplasm] + ubiquinol [mitochondrion]
   Genes: AO090003001350

97. CO2 plasma membrane transport (r2088)
   CO2 [extracellular] <-> CO2 [cytoplasm]

98. 5,10-Methylenetetrahydrofolate mitochondrial membrane transport (r2139)
   5,10-methylenetetrahydrofolate [cytoplasm] <-> 5,10-methylenetetrahydrofolate [mitochondrion]

99. Formyltetrahydrofolate mitochondrial membrane transport (r2138)
   10-formyltetrahydrofolate [cytoplasm] <-> 10-formyltetrahydrofolate [mitochondrion]

100. 3-Carboxy-4-methyl-2-oxopentanoate mitochondrial membrane transport (r2131)
   (2S)-2-isopropyl-3-oxosuccinate [mitochondrion] <-> (2S)-2-isopropyl-3-oxosuccinate [cytoplasm]

101. Mitochondrial L-Threonine carrier (r2130)
   L-threonine [mitochondrion] <-> L-threonine [cytoplasm]

102. L-Kynurenine mitochondrial membrane transport (r2133)
   L-kynurenine [mitochondrion] <-> L-kynurenine [cytoplasm]

103. Carbamoyl phosphate mitochondrial membrane transport (r2132)
   carbamoyl phosphate [mitochondrion] <-> carbamoyl phosphate [cytoplasm]

104. Dihydroorotate mitochondrial membrane transport (r2135)
   (S)-dihydroorotate [mitochondrion] <-> (S)-dihydroorotate [cytoplasm]

105. 3-Hydroxykynurenine mitochondrial membrane transport (r2134)
   3-hydroxykynurenine [mitochondrion] <-> 3-hydroxykynurenine [cytoplasm]

106. Tetrahydrofolate mitochondrial membrane transport (r2137)
   tetrahydrofolate [cytoplasm] <-> tetrahydrofolate [mitochondrion]

107. Orotate mitochondrial membrane transport (r2136)
   orotate [mitochondrion] <-> orotate [cytoplasm]

108. Amino acid permease (r2044)
   L-proline [extracellular] -> L-proline [cytoplasm]
   Genes: AO090005000114

109. Amino acid permease (r2040)
   L-phenylalanine [extracellular] -> L-phenylalanine [cytoplasm]
   Genes: AO090005000114

110. L-Ribulose plasma membrane transport (r1963)
   L-ribulose [extracellular] -> L-ribulose [cytoplasm]

111. Propanoate plasma membrane transport (r1962)
   propionate [extracellular] <-> propionate [cytoplasm]

112. Propanoate mitochondria membrane transporter (r2175)
   propionate [cytoplasm] <-> propionate [mitochondrion]

113. Tartrate plasma membrane transport (r1961)
   tartrate [extracellular] <-> tartrate [cytoplasm]

114. D-Gluconate plasma membrane transport (r1960)
   D-gluconate [extracellular] <-> D-gluconate [cytoplasm]

115. Galactitol plasma membrane transport (r1967)
   galactitol [extracellular] <-> galactitol [cytoplasm]

116. D-Glucono-1,5-lactone plasma membrane transport (r1966)
   D-glucono-1,5-lactone [extracellular] <-> D-glucono-1,5-lactone [cytoplasm]

117. Tagatose plasma membrane transport (r1964)
   tagatose [extracellular] -> tagatose [cytoplasm]

118. Riboflavin plasma membrane transport (r1969)
   riboflavin [extracellular] <-> riboflavin [cytoplasm]

119. MFS monosaccharide transporter (r1931)
   D-mannose [extracellular] -> D-mannose [cytoplasm]
   Genes: AO090020000259

120. Ribose plasma membrane transport (r1945)
   D-ribose [extracellular] -> D-ribose [cytoplasm]

121. Trehalose plasma membrane transport (r1944)
   alpha,alpha-trehalose [extracellular] <-> alpha,alpha-trehalose [cytoplasm]

122. Mitochondrial 2-Isopropylmalate carrier (r2128)
   2-isopropylmalate [cytoplasm] <-> 2-isopropylmalate [mitochondrion]

123. Mitochondrial 2-keto-3-methyl-valerate carrier (r2129)
   2-keto-3-methyl-valerate [cytoplasm] <-> 2-keto-3-methyl-valerate [mitochondrion]

124. Mitochondrial phosphate carrier (r2120)
   phosphate [cytoplasm] <-> phosphate [mitochondrion]
   Genes: AO090005001192

125. Mitochondrial 2-Oxoisovalerate carrier (r2127)
   (R)-3-methyl-2-oxobutanoate [cytoplasm] <-> (R)-3-methyl-2-oxobutanoate [mitochondrion]

126. NH3 mitochondrial membrane transport (r2124)
   NH3 [cytoplasm] <-> NH3 [mitochondrion]

127. Mitochondrial ornithine carrier (r2125)
   L-ornithine [cytoplasm] <-> L-ornithine [mitochondrion]

128. Amino acid permease (r2056)
   L-tyrosine [extracellular] -> L-tyrosine [cytoplasm]
   Genes: AO090005000114

129. Amino acid permease (r2052)
   L-tryptophan [extracellular] -> L-tryptophan [cytoplasm]
   Genes: AO090005000114

130. Glycogen plasma membrane transport (r1979)
   glycogen [extracellular] -> glycogen [cytoplasm]

131. 1,3-beta-D-Glucan plasma membrane transport (r1974)
   1,3-beta-D-glucan [extracellular] <-> 1,3-beta-D-glucan [cytoplasm]

132. Chitobiose plasma membrane transport (r1975)
   chitobiose [extracellular] -> chitobiose [cytoplasm]

133. Chitosan plasma membrane transport (r1976)
   chitosan [extracellular] -> chitosan [cytoplasm]

134. Dopaquinone plasma membrane transport (r1971)
   L-dopaquinone [extracellular] <-> L-dopaquinone [cytoplasm]

135. CO2 mitochondrial membrane transport (r2117)
   CO2 [cytoplasm] <-> CO2 [mitochondrion]

136. Oxalate plasma membrane transport (r2115)
   oxalate [extracellular] <-> oxalate [cytoplasm]

137. O2 mitochondrial membrane transport (r2119)
   oxygen [cytoplasm] <-> oxygen [mitochondrion]

138. H2O mitochondrial membrane transport (r2118)
   H2O [cytoplasm] <-> H2O [mitochondrion]

139. Amino acid permease (r1988)
   L-arginine [extracellular] -> L-arginine [cytoplasm]
   Genes: AO090005000114

140. Amino acid permease (r2060)
   L-valine [extracellular] -> L-valine [cytoplasm]
   Genes: AO090005000114

141. Amino acid permease (r2064)
   L-serine [extracellular] -> L-serine [cytoplasm]
   Genes: AO090005000114

142. Cellulose 1,4-beta-cellobiosidase (r347)
   6 cellulose [extracellular] + 6 H2O [extracellular] -> cellobiose [extracellular] + cellotriose [extracellular] + alpha-D-glucose [cytoplasm]
   Genes: AO090012000941

143. Cellobiose plasma membrane transport (r1978)
   cellobiose [extracellular] <-> cellobiose [cytoplasm]

144. Spontaneous conversion (r1)
   alpha-D-glucose [cytoplasm] <-> 0.33333 alpha-D-glucose [extracellular] + 0.66667 beta-D-glucose [extracellular]

145. MFS monosaccharide transporter (r1903)
   alpha-D-glucose [extracellular] -> alpha-D-glucose [cytoplasm]
   Genes: AO090020000259

146. MFS monosaccharide transporter (r1910)
   beta-D-glucose [extracellular] -> beta-D-glucose [cytoplasm]
   Genes: AO090020000259

147. Coproporphyrinogen III oxidase (r1749)
   coproporphyrinogen III [mitochondrion] + oxygen [mitochondrion] -> 2 CO2 [mitochondrion] + 2 H2O [mitochondrion] + protoporphyrinogen [cytoplasm]
   Genes: AO090012000998

148. Protoporphyrinogen oxidase (r1751)
   oxygen [mitochondrion] + protoporphyrinogen [cytoplasm] -> H2O [mitochondrion] + protoporphyrin [mitochondrion]
   Genes: AO090001000500

149. Na+/H+ exchanger (r2101)
   sodium [extracellular] <-> hydrogen [extracellular] + sodium [cytoplasm]
   Genes: AO090102000102

150. Potassium ion transporter (r2099)
   hydrogen [extracellular] + potassium [extracellular] <-> potassium [cytoplasm]
   Genes: AO090102000343

151. H+/K+-exchanging ATPase (r502)
   ATP [mitochondrion] + H2O [mitochondrion] + 3.87 H(+) [mitochondrion] + potassium [cytoplasm] -> ADP [mitochondrion] + 3.87 H(+) (energy metabolism) [cytoplasm] + potassium [mitochondrion] + phosphate [mitochondrion]
   Genes: AO090038000088 and AO090005000141

152. H+-exporting ATPase (r501)
   ATP [mitochondrion] + H2O [mitochondrion] + 3.87 H(+) [mitochondrion] <-> ADP [mitochondrion] + 3.87 H(+) (energy metabolism) [cytoplasm] + phosphate [mitochondrion]
   Genes: AO090005000842 and AO090020000403 and AO090102000565

153. Ethanol plasma membrane transport (r2102)
   ethanol [extracellular] <-> ethanol [cytoplasm]

154. Ethanol mitochondrial membrane transport (r2141)
   ethanol [cytoplasm] <-> ethanol [mitochondrion]

155. Methanol plasma membrane transport (r2103)
   methanol [extracellular] <-> methanol [cytoplasm]

156. Acetate plasma membrane transport (r2104)
   acetate [extracellular] <-> acetate [cytoplasm]

157. Acetate mitochondrial membrane transport (r2142)
   acetate [cytoplasm] <-> acetate [mitochondrion]

158. Formate plasma membrane transport (r2105)
   formate [extracellular] <-> formate [cytoplasm]

159. Formate mitochondrial membrane transport (r2144)
   formate [cytoplasm] <-> formate [mitochondrion]

160. L-Lactate plasma membrane transport (r2106)
   (S)-lactate [extracellular] <-> (S)-lactate [cytoplasm]

161. Lactate plasma membrane transport (r2107)
   (R)-lactate [extracellular] <-> (R)-lactate [cytoplasm]

162. Uptake of Maltose (r2219)
   ATP [cytoplasm] -> ADP [cytoplasm] + maltose [extracellular] + phosphate [cytoplasm] Closed in the default model.

163. Maltase permease (r1938)
   maltose [extracellular] -> maltose [cytoplasm]
   Genes: AO090038000233

164. Gaba specific permease (r2079)
   gamma-aminobutyrate [extracellular] -> gamma-aminobutyrate [cytoplasm]
   Genes: AO090011000204

165. Amino acid permease (r2074)
   L-lysine [extracellular] -> L-lysine [cytoplasm]
   Genes: AO090005000114

166. Amino acid permease (r2070)
   L-threonine [extracellular] -> L-threonine [cytoplasm]
   Genes: AO090005000114

167. MFS monosaccharide transporter (r1917)
   D-galactose [extracellular] -> D-galactose [cytoplasm]
   Genes: AO090020000259

168. Glucose dehydrogenase (r245)
   D-glucose [cytoplasm] + FAD [mitochondrion] -> FADH2 [mitochondrion] + D-glucono-1,5-lactone [cytoplasm]

169. Chitin plasma membrane transport (r1977)
   chitin [extracellular] <-> chitin [cytoplasm]

170. L-Dopa plasma membrane transport (r1970)
   L-dopa [extracellular] <-> L-dopa [cytoplasm]

171. D-Galacturonate plasma membrane transport (r1972)
   D-galacturonate [extracellular] <-> D-galacturonate [cytoplasm]

172. Hydrogen peroxide plasma membrane transport (r1973)
   hydrogen peroxide [extracellular] <-> hydrogen peroxide [cytoplasm]

173. Amino acid permease (r2003)
   L-cysteine [extracellular] -> L-cysteine [cytoplasm]
   Genes: AO090005000114

174. Amino acid permease (r2007)
   glycine [extracellular] -> glycine [cytoplasm]
   Genes: AO090005000114

175. NADH dehydrogenase (FAD-containing subunit) (r498)
   FAD [mitochondrion] + NADH [cytoplasm] -> FADH2 [mitochondrion] + NAD(+) [cytoplasm]
   Genes: AO090003001115 and AO090011000782 and AO090001000553 and AO090026000229 and AO090001000661 and AO090011000578 and AO090003001313 and AO090102000645 and AO090012000402 and AO090011000502 and AO090103000199 and AO090672000005 and AO090001000459 and AO090001000300 and AO090003000400 and AO090001000657 and AO090011000358 and ZY083011

176. NADH dehydrogenase (ubiquinone) (r497)
   NADH [cytoplasm] + ubiquinone [mitochondrion] -> NAD(+) [cytoplasm] + ubiquinol [mitochondrion]
   Genes: AO090003001115 and AO090011000782 and AO090001000553 and AO090026000229 and AO090001000661 and AO090011000578 and AO090003001313 and AO090102000645 and AO090012000402 and AO090011000502 and AO090103000199 and AO090672000005 and AO090001000459 and AO090001000300 and AO090003000400 and ZY006639 and ZY081278 and ZY083531 and ZY087692

177. NADH dehydrogenase (ubiquinone) (r496)
   4 H(+) [mitochondrion] + NADH [mitochondrion] + ubiquinone [mitochondrion] -> 4 H(+) (energy metabolism) [cytoplasm] + NAD(+) [mitochondrion] + ubiquinol [mitochondrion]
   Genes: AO090003001115 and AO090011000782 and AO090001000553 and AO090026000229 and AO090001000661 and AO090011000578 and AO090003001313 and AO090102000645 and AO090012000402 and AO090011000502 and AO090103000199 and AO090672000005 and AO090001000459 and AO090001000300 and AO090003000400 and ZY006639 and ZY081278 and ZY083531 and ZY087692

178. MFS monosaccharide transporter (r1924)
   D-fructose [extracellular] -> D-fructose [cytoplasm]
   Genes: AO090020000259

179. Sterol 14-demethylase (r1433)
   FADH2 [mitochondrion] + lanosterol [cytoplasm] + oxygen [cytoplasm] -> FAD [mitochondrion] + 4,4-dimethylcholesta-8,14,24-trienol [cytoplasm]
   Genes: AO090003000205

180. Acyl-CoA dehydrogenase (r816)
   FAD [mitochondrion] + 2-methylbutanoyl-CoA [cytoplasm] -> FADH2 [mitochondrion] + 2-methylcrotonoyl-CoA [cytoplasm]
   Genes: AO090005001248

181. Amino acid permease (r2018)
   L-glutamine [extracellular] -> L-glutamine [cytoplasm]
   Genes: AO090005000114

182. Amino acid permease (r2012)
   L-glutamate [extracellular] -> L-glutamate [cytoplasm]
   Genes: AO090005000114

183. Trehalase (r318)
   H2O [extracellular] + alpha,alpha-trehalose [extracellular] -> 2 alpha-D-glucose [cytoplasm]
   Genes: AO090120000052

184. Glycerol-3-phosphate dehydrogenase (r1423)
   FAD [mitochondrion] + sn-glycerol 3-phosphate [cytoplasm] -> FADH2 [mitochondrion] + glycerone phosphate [cytoplasm]
   Genes: AO090005001646

185. Amino acid permease (r2027)
   L-isoleucine [extracellular] -> L-isoleucine [cytoplasm]
   Genes: AO090005000114

186. Amino acid permease (r2023)
   L-histidine [extracellular] -> L-histidine [cytoplasm]
   Genes: AO090005000114

187. D-Arabitol plasma membrane transport (r1957)
   D-arabinitol [extracellular] <-> D-arabinitol [cytoplasm]

188. Glycerol plasma membrane transport (r1952)
   glycerol [extracellular] <-> glycerol [cytoplasm]

189. D-Ribulose plasma membrane transport (r1953)
   D-ribulose [extracellular] -> D-ribulose [cytoplasm]

190. Xylitol plasma membrane transport (r1958)
   xylitol [extracellular] <-> xylitol [cytoplasm]

191. Amino acid permease (r2031)
   L-leucine [extracellular] -> L-leucine [cytoplasm]
   Genes: AO090005000114

192. Amino acid permease (r2035)
   L-methionine [extracellular] -> L-methionine [cytoplasm]
   Genes: AO090005000114

193. Ca2+-transporting ATPase (r509)
   ATP [mitochondrion] + calcium [cytoplasm] + H2O [mitochondrion] + 3.87 H(+) [mitochondrion] -> ADP [mitochondrion] + calcium [mitochondrion] + 3.87 H(+) (energy metabolism) [cytoplasm] + phosphate [mitochondrion]
   Genes: AO090001000706 and AO090003000051 and AO090701000406 and AO090038000322 and AO090005000799 and AO090003000614

194. Na+-exporting ATPase (r508)
   ATP [mitochondrion] + H2O [mitochondrion] + 3.87 H(+) [mitochondrion] + sodium [cytoplasm] -> ADP [mitochondrion] + 3.87 H(+) (energy metabolism) [cytoplasm] + sodium [mitochondrion] + phosphate [mitochondrion]
   Genes: AO090023000590 and AO090009000591

195. Cu2+-exporting ATPase (r507)
   ATP [mitochondrion] + copper [cytoplasm] + H2O [mitochondrion] + 3.87 H(+) [mitochondrion] -> ADP [mitochondrion] + copper [mitochondrion] + 3.87 H(+) (energy metabolism) [cytoplasm] + phosphate [mitochondrion]
   Genes: AO090009000330 and AO090012000848

196. Phospholipid-translocating ATPase (r505)
   ATP [mitochondrion] + H2O [mitochondrion] + phosphatidylglycerol [mitochondrion] -> ADP [mitochondrion] + phosphatidylglycerol [cytoplasm] + phosphate [mitochondrion]
   Genes: AO090011000813 and AO090120000088 and AO090003001200 and AO090701000148

197. Phospholipid-translocating ATPase (r504)
   ATP [mitochondrion] + H2O [mitochondrion] + phosphatidylserine [mitochondrion] -> ADP [mitochondrion] + phosphate [mitochondrion] + phosphatidylserine [cytoplasm]
   Genes: AO090011000813 and AO090120000088 and AO090003001200 and AO090701000148

198. Phospholipid-translocating ATPase (r503)
   ATP [mitochondrion] + H2O [mitochondrion] + phosphatidylethanolamines [mitochondrion] -> ADP [mitochondrion] + phosphatidylethanolamines [cytoplasm] + phosphate [mitochondrion]
   Genes: AO090011000813 and AO090120000088 and AO090003001200 and AO090701000148

199. Phosphatidate mitochondrial membrane transport (r2126)
   phosphatidate [cytoplasm] -> phosphatidate [mitochondrion]

200. Phospholipid-translocating ATPase (r506)
   ATP [mitochondrion] + H2O [mitochondrion] + phosphatidate [mitochondrion] -> ADP [mitochondrion] + phosphatidate [cytoplasm] + phosphate [mitochondrion]
   Genes: AO090011000813 and AO090120000088 and AO090003001200 and AO090701000148

201. NADPH-cytochrome p-450 reductase (r499)
   2 ferricytochrome c [mitochondrion] + NADPH [cytoplasm] -> 2 ferrocytochrome c [mitochondrion] + NADP(+) [cytoplasm]
   Genes: AO090023000520

202. Cytochrome c oxidase (r514)
   2 ferrocytochrome c [mitochondrion] + 4 H(+) [mitochondrion] + 0.5 oxygen [mitochondrion] -> 2 ferricytochrome c [mitochondrion] + H2O [mitochondrion] + 4 H(+) (energy metabolism) [cytoplasm]
   Genes: AO090010000481 and AO090026000651 and AO090026000421 and ZY007107 and ZY007619 and ZY029203 and ZY029342

203. Ubiquinol-cytochrome c reductase (r513)
   2 ferricytochrome c [mitochondrion] + 4 H(+) [mitochondrion] + ubiquinol [mitochondrion] -> 2 ferrocytochrome c [mitochondrion] + 4 H(+) (energy metabolism) [cytoplasm] + ubiquinone [mitochondrion]
   Genes: AO090010000475 and AO090102000625 and ZY007427